One subsystem of AGORA2 Campylobacter jejuni subsp jejuni CF93 6, a genome-scale metabolic model of Campylobacter jejuni subsp jejuni CF93 6, version 2.01: 7 reactions and 10 genes.

1. Formate Dehydrogenase, EC 1.2.1.2
   Formate + Nicotinamide adenine dinucleotide → Carbon dioxide + Nicotinamide adenine dinucleotide - reduced  (cytosol)
   Genes: CJJCF936_RS06035
   Rhea 15988; KEGG R00519; MetaNetX MNXR99475

2. Formamide hydro-lyase
   Formamide ⇌ hydrogen cyanide + Water  (cytosol)
   Genes: CJJCF936_RS07575 or CJJCF936_RS07580

3. Glycolaldehyde dehydrogenase, EC 1.2.1.21
   glycolaldehyde + Water + Nicotinamide adenine dinucleotide ⇌ glycolate + 2 proton + Nicotinamide adenine dinucleotide - reduced  (cytosol)
   Genes: CJJCF936_RS08920 or CJJCF936_RS07550
   MetaNetX MNXR2565

4. Glycolate oxidase, EC 1.1.3.15
   glycolate + O2 → glyoxylate + Hydrogen peroxide  (cytosol)
   Genes: CJJCF936_RS01985
   Rhea 25314; KEGG R00475; MetaNetX MNXR100338

5. Glyoxylate Oxidase
   glyoxylate + Water + Nicotinamide adenine dinucleotide → 2 proton + Nicotinamide adenine dinucleotide - reduced + oxalate(2-)  (cytosol)
   Genes: WP_002864165.1 or WP_002864164.1
   MetaNetX MNXR100304

6. Glyoxylate:NADP+ oxidoreductase (CoA-oxalylating)
   Coenzyme A + glyoxylate + Nicotinamide adenine dinucleotide phosphate ⇌ Nicotinamide adenine dinucleotide phosphate - reduced + oxalyl-CoA  (cytosol)
   Genes: WP_002851535.1 or WP_002851359.1

7. (S)-2-Hydroxy-acid:oxygen 2-oxidoreductase
   O2 + (S)-2-Hydroxy acid ⇌ 2-Oxocarboxylate + Hydrogen peroxide  (cytosol)
   Genes: CJJCF936_RS01985

Genes: CJJCF936_RS06035, CJJCF936_RS07575, CJJCF936_RS07580, CJJCF936_RS08920, CJJCF936_RS07550, WP_002864165.1, WP_002864164.1, WP_002851535.1, WP_002851359.1, CJJCF936_RS01985

Subsystem: Glyoxylate and dicarboxylate metabolism